# Cardiolipin Biosynthesis CL(i-12:0/a-25:0/i-24:0/i-21:0)[rac] (SMP0427223)

Organism: Mus musculus
Category: Metabolite Pathway / Metabolic

## Summary
Cardiolipin (CL) is an important component of the inner mitochondrial membrane where it constitutes about 20% of the total lipid composition. It is essential for the optimal function of numerous enzymes that are involved in mitochondrial energy metabolism (Wikipedia). Cardiolipin biosynthesis occurs mainly in the mitochondria, but there also exists an alternative synthesis route for CDP-diacylglycerol that takes place in the endoplasmic reticulum. This second route may supplement this pathway. All membrane-localized enzymes are coloured dark green in the image. First, dihydroxyacetone phosphate (or glycerone phosphate) from glycolysis is used by the cytosolic enzyme glycerol-3-phosphate dehydrogenase [NAD(+)] to synthesize sn-glycerol 3-phosphate. Second, the mitochondrial outer membrane enzyme glycerol-3-phosphate acyltransferase esterifies an acyl-group to the sn-1 position of sn-glycerol 3-phosphate to form 1-acyl-sn-glycerol 3-phosphate (lysophosphatidic acid or LPA). Third, the enzyme 1-acyl-sn-glycerol-3-phosphate acyltransferase converts LPA into phosphatidic acid (PA or 1,2-diacyl-sn-glycerol 3-phosphate) by esterifying an acyl-group to the sn-2 position of the glycerol backbone. PA is then transferred to the inner mitochondrial membrane to continue cardiolipin synthesis. Fourth, magnesium-dependent phosphatidate cytidylyltransferase catalyzes the conversion of PA into CDP-diacylglycerol. Fifth, CDP-diacylglycerol--glycerol-3-phosphate 3-phosphatidyltransferase synthesizes phosphatidylglycerophosphate (PGP). Sixth, phosphatidylglycerophosphatase and protein-tyrosine phosphatase dephosphorylates PGP to form phosphatidylglycerol (PG). Last, cardiolipin synthase catalyzes the synthesis of cardiolipin by transferring a phosphatidyl group from a second CDP-diacylglycerol to PG. It requires a divalent metal cation cofactor.

## References
PMID 3027100, PMID 3755721, PMID 3015943, PMID 1721057, PMID 16682971, PMID 16141072